One subsystem of filtered-Reactions.tbl (DriesClose/Validation-PaRMMoSaHN), a genome-scale metabolic model of an organism or community that the file does not name: 4 reactions and 1 gene.

1. D-glucose-6-phosphate aldose-ketose-isomerase, EC 5.3.1.9
   D-glucose-6-phosphate ⇌ D-fructose-6-phosphate  (cytosol)
   Genes: KDHFCO_12730

2. beta-D-Glucose 6-phosphate ketol-isomerase, EC 5.3.1.9
   beta-D-Glucose 6-phosphate ⇌ D-fructose-6-phosphate  (cytosol)
   Genes: KDHFCO_12730

3. alpha-D-Glucose 6-phosphate ketol-isomerase, EC 5.3.1.9
   D-glucose-6-phosphate ⇌ beta-D-Glucose 6-phosphate  (cytosol)
   Genes: KDHFCO_12730

4. alpha-D-Glucose 6-phosphate ketol-isomerase, EC 5.3.1.9
   6-O-phosphonato-alpha-D-glucopyranose ⇌ 6-O-phosphonato-beta-D-fructofuranose  (cytosol)
   Genes: KDHFCO_12730

Subsystem: D-sorbitol biosynthesis I